One subsystem of L_lactis_3A (DriesClose/Validation-PaRMMoSaHN), a genome-scale metabolic model of an organism or community that the file does not name: 3 reactions and 2 genes.

reaction | equation | compartment | EC | gene rule | PMID
2-dehydro-3-deoxy-D-galactonate-6-phosphate D-glyceraldehyde-3-phosphate-lyase (pyruvate-forming) | 2-Dehydro-3-deoxy-D-galactonate 6-phosphate <-> Pyruvate + Glyceraldehyde3-phosphate | cytosol | 4.1.2.55, 4.1.2.14 | EABAIN_08780 | -
2-dehydro-3-deoxy-D-gluconate-6-phosphate D-glyceraldehyde-3-phosphate-lyase | 2-Keto-3-deoxy-6-phosphogluconate <-> Pyruvate + Glyceraldehyde3-phosphate | cytosol | 4.1.2.55, 4.1.2.14 | EABAIN_08780 | -
D-4-Hydroxy-2-oxoglutarate glyoxylate-lyase | (2R)-2-hydroxy-4-oxopentanedioate <-> Pyruvate + Glyoxalate | cytosol | 4.1.2.55, 4.1.2.14 | EABAIN_03340 or EABAIN_08780 | -

Subsystem: D-glucosaminate degradation